# Carbon metabolism - Oceanispirochaeta crateris
KEGG pathway ock01200
Organism: Oceanispirochaeta crateris (Prokaryotes > Bacteria > Spirochaetota > Oceanispirochaeta)
The steps and any description are KEGG's general ones. This genome's genes are matched to them by orthology.
Class: Pathway map

[Glycolysis (Embden-Meyerhof pathway), glucose => pyruvate (module M00001, complete in this genome)]
1. alpha-D-Glucose => alpha-D-Glucose 6-phosphate. ATP + alpha-D-Glucose <=> ADP + alpha-D-Glucose 6-phosphate (R01786, EC 2.7.1.2). Catalysed by glucokinase: EXM22_00090.
2. alpha-D-Glucose 6-phosphate <=> D-Fructose 6-phosphate. Reaction R13199. No gene is listed for this step.
3. D-Fructose 6-phosphate => D-Fructose 1,6-bisphosphate. ATP + D-Fructose 6-phosphate <=> ADP + D-Fructose 1,6-bisphosphate (R00756, EC 2.7.1.11). Catalysed by 6-phosphofructokinase 1: EXM22_04695, EXM22_05185; ATP-dependent phosphofructokinase / diphosphate-dependent phosphofructokinase: EXM22_03165, EXM22_06415.
4. D-Fructose 1,6-bisphosphate <=> Glycerone phosphate + D-Glyceraldehyde 3-phosphate (R01068, EC 4.1.2.13). Catalysed by fructose-bisphosphate aldolase, class I: EXM22_09870.
5. Glycerone phosphate <=> D-Glyceraldehyde 3-phosphate. D-Glyceraldehyde 3-phosphate <=> Glycerone phosphate (R01015, EC 5.3.1.1). Catalysed by triosephosphate isomerase (TIM): EXM22_14680.
6. D-Glyceraldehyde 3-phosphate <=> 3-Phospho-D-glyceroyl phosphate. D-Glyceraldehyde 3-phosphate + Orthophosphate + NAD+ <=> 3-Phospho-D-glyceroyl phosphate + NADH + H+ (R01061, EC 1.2.1.12). Catalysed by glyceraldehyde 3-phosphate dehydrogenase (phosphorylating): gap (EXM22_06750).
7. 3-Phospho-D-glyceroyl phosphate <=> 3-Phospho-D-glycerate. Reaction R01512. No gene is listed for this step.
8. 3-Phospho-D-glycerate <=> 2-Phospho-D-glycerate. Reaction R01518. No gene is listed for this step.
9. 2-Phospho-D-glycerate <=> Phosphoenolpyruvate. 2-Phospho-D-glycerate <=> Phosphoenolpyruvate + H2O (R00658, EC 4.2.1.11). Catalysed by enolase 1/2/3: eno (EXM22_10795).
10. Phosphoenolpyruvate => Pyruvate. ATP + Pyruvate <=> ADP + Phosphoenolpyruvate (R00200, EC 2.7.1.40). Catalysed by pyruvate kinase: pyk (EXM22_04835), pyk (EXM22_14550).

[Pentose phosphate pathway, oxidative phase, glucose-6P => ribulose-5P (module M00006, complete in this genome)]
1. beta-D-Glucose 6-phosphate => D-Glucono-1,5-lactone 6-phosphate. beta-D-Glucose 6-phosphate + NADP+ <=> D-Glucono-1,5-lactone 6-phosphate + NADPH + H+ (R02736, EC 1.1.1.363, 1.1.1.49). Catalysed by glucose-6-phosphate 1-dehydrogenase: zwf (EXM22_05290). Alternatively: beta-D-Glucose 6-phosphate + NAD+ <=> D-Glucono-1,5-lactone 6-phosphate + NADH + H+ (R10907, EC 1.1.1.363). Catalysed by glucose-6-phosphate 1-dehydrogenase: zwf.
2. D-Glucono-1,5-lactone 6-phosphate => 6-Phospho-D-gluconate. D-Glucono-1,5-lactone 6-phosphate + H2O <=> 6-Phospho-D-gluconate (R02035, EC 3.1.1.31). Catalysed by 6-phosphogluconolactonase: pgl (EXM22_08755).
3. 6-Phospho-D-gluconate => D-Ribulose 5-phosphate. 6-Phospho-D-gluconate + NADP+ <=> D-Ribulose 5-phosphate + CO2 + NADPH + H+ (R01528, EC 1.1.1.44). Catalysed by 6-phosphogluconate dehydrogenase: gnd (EXM22_15150). Alternatively: 6-Phospho-D-gluconate + NAD+ <=> D-Ribulose 5-phosphate + CO2 + NADH + H+ (R10221, EC 1.1.1.343). Catalysed by 6-phosphogluconate dehydrogenase: gnd.

[Pentose phosphate pathway, non-oxidative phase, fructose-6P => ribose-5P (module M00007, complete in this genome)]
1. D-Fructose 6-phosphate + D-Glyceraldehyde 3-phosphate <=> D-Erythrose 4-phosphate + D-Xylulose 5-phosphate (R01067, EC 2.2.1.1). Catalysed by transketolase: EXM22_09130, EXM22_10075.
2. D-Erythrose 4-phosphate + D-Fructose 6-phosphate <=> Sedoheptulose 7-phosphate + D-Glyceraldehyde 3-phosphate. Reaction R08575. No gene is listed for this step.
3. Sedoheptulose 7-phosphate + D-Glyceraldehyde 3-phosphate <=> D-Ribose 5-phosphate + D-Xylulose 5-phosphate (R01641, EC 2.2.1.1). Catalysed by transketolase: EXM22_09130, EXM22_10075.
4. D-Xylulose 5-phosphate <=> D-Ribulose 5-phosphate. D-Ribulose 5-phosphate <=> D-Xylulose 5-phosphate (R01529, EC 5.1.3.1). Catalysed by ribulose-phosphate 3-epimerase: rpe (EXM22_06105).
5. D-Ribulose 5-phosphate <=> D-Ribose 5-phosphate. D-Ribose 5-phosphate <=> D-Ribulose 5-phosphate (R01056, EC 5.3.1.6). Catalysed by ribose 5-phosphate isomerase B: rpiB (EXM22_06235), EXM22_13635.

[Pyruvate oxidation, pyruvate => acetyl-CoA (module M00307, complete in this genome)]
1. Pyruvate + Thiamin diphosphate => 2-(alpha-Hydroxyethyl)thiamine diphosphate. Pyruvate + Thiamin diphosphate <=> 2-(alpha-Hydroxyethyl)thiamine diphosphate + CO2 (R00014, EC 1.2.4.1). Catalysed by pyruvate dehydrogenase E1 component: aceE (EXM22_11025).
2. 2-(alpha-Hydroxyethyl)thiamine diphosphate + Enzyme N6-(lipoyl)lysine <=> [Dihydrolipoyllysine-residue acetyltransferase] S-acetyldihydrolipoyllysine + Thiamin diphosphate (R03270, EC 1.2.4.1). Catalysed by pyruvate dehydrogenase E1 component: aceE.
3. [Dihydrolipoyllysine-residue acetyltransferase] S-acetyldihydrolipoyllysine => Acetyl-CoA + Enzyme N6-(dihydrolipoyl)lysine. Reaction R02569. No gene is listed for this step.
* Alternative to steps 1-3: Pyruvate => Acetyl-CoA. Pyruvate + CoA + NAD+ <=> Acetyl-CoA + CO2 + NADH + H+ (R00209, EC 1.2.1.104). Catalysed by pyruvate dehydrogenase E1 component: aceE; dihydrolipoyl dehydrogenase: lpdA (EXM22_11035), lpdA (EXM22_16575). Alternatively: 2 Reduced ferredoxin + Acetyl-CoA + CO2 + 2 H+ <=> 2 Oxidized ferredoxin + Pyruvate + CoA (R01196, EC 1.2.7.1). Catalysed by pyruvate-ferredoxin/flavodoxin oxidoreductase: nifJ (EXM22_17795). Alternatively: Pyruvate + CoA + Oxidized flavodoxin <=> Acetyl-CoA + CO2 + Reduced flavodoxin (R10866, EC 1.2.8.1). Catalysed by pyruvate-ferredoxin/flavodoxin oxidoreductase: nifJ.
4. Enzyme N6-(dihydrolipoyl)lysine => Enzyme N6-(lipoyl)lysine. Enzyme N6-(dihydrolipoyl)lysine + NAD+ <=> Enzyme N6-(lipoyl)lysine + NADH + H+ (R07618, EC 1.8.1.4). Catalysed by dihydrolipoyl dehydrogenase: lpdA.

[Citrate cycle, first carbon oxidation, oxaloacetate => 2-oxoglutarate (module M00010, complete in this genome)]
1. Oxaloacetate + Acetyl-CoA <=> Citrate. Citrate + CoA <=> Acetyl-CoA + H2O + Oxaloacetate (R00351, EC 2.3.3.1). Catalysed by citrate synthase: EXM22_16880.
2. Citrate => Isocitrate. Citrate <=> cis-Aconitate + H2O (R01325, EC 4.2.1.3). Catalysed by aconitate hydratase A / 2-methylisocitrate dehydratase: acnA (EXM22_00260). Then: Isocitrate <=> cis-Aconitate + H2O (R01900, EC 4.2.1.3). Catalysed by aconitate hydratase A / 2-methylisocitrate dehydratase: acnA. Alternatively: Citrate <=> Isocitrate (R01324, EC 4.2.1.3). Catalysed by aconitate hydratase A / 2-methylisocitrate dehydratase: acnA.
3. Isocitrate => 2-Oxoglutarate. Reaction R01899 then R00268 or R00267 or R00709. No gene is listed for this step.

[Glycine cleavage system (module M00621, partly present)]
1. Glycine + Lipoylprotein => [Protein]-S8-aminomethyldihydrolipoyllysine + CO2. Reaction R03425. No gene is listed for this step.
2. [Protein]-S8-aminomethyldihydrolipoyllysine + Tetrahydrofolate <=> Dihydrolipoylprotein + 5,10-Methylenetetrahydrofolate + Ammonia (R04125, EC 2.1.2.10). Catalysed by glycine cleavage system T protein (aminomethyltransferase): gcvT (EXM22_02680).
3. Dihydrolipoylprotein => Lipoylprotein. Dihydrolipoylprotein + NAD+ <=> Lipoylprotein + NADH + H+ (R03815, EC 1.8.1.4). Catalysed by dihydrolipoyl dehydrogenase: lpdA.
4. From the substrate of step 2: Glycine + Tetrahydrofolate => Ammonia + 5,10-Methylenetetrahydrofolate. Glycine + Tetrahydrofolate + NAD+ <=> 5,10-Methylenetetrahydrofolate + Ammonia + CO2 + NADH + H+ (R01221, EC 1.4.1.27). Catalysed by dihydrolipoyl dehydrogenase: lpdA; glycine cleavage system T protein (aminomethyltransferase): gcvT; glycine cleavage system H protein: gcvH (EXM22_02685).

[Semi-phosphorylative Entner-Doudoroff pathway, gluconate => glycerate-3P (module M00308, partly present)]
1. D-Gluconic acid => 2-Dehydro-3-deoxy-D-gluconate. Reaction R01538. No gene is listed for this step.
2. 2-Dehydro-3-deoxy-D-gluconate => 2-Dehydro-3-deoxy-6-phospho-D-gluconate. ATP + 2-Dehydro-3-deoxy-D-gluconate <=> ADP + 2-Dehydro-3-deoxy-6-phospho-D-gluconate (R01541, EC 2.7.1.45). Catalysed by 2-dehydro-3-deoxygluconokinase: EXM22_00045.
3. 2-Dehydro-3-deoxy-6-phospho-D-gluconate <=> D-Glyceraldehyde 3-phosphate + Pyruvate (R05605, EC 4.1.2.14). Catalysed by 2-dehydro-3-deoxyphosphogluconate aldolase / (4S)-4-hydroxy-2-oxoglutarate aldolase: eda (EXM22_00050).
4. D-Glyceraldehyde 3-phosphate <=> 3-Phospho-D-glyceroyl phosphate. Reaction R01061 (gap), as in step 6 of module M00001.
5. 3-Phospho-D-glyceroyl phosphate <=> 3-Phospho-D-glycerate. Reaction R01512. No gene is listed for this step.

[Serine biosynthesis, glycerate-3P => serine (module M00020, partly present)]
1. 3-Phospho-D-glycerate => 3-Phosphonooxypyruvate. Reaction R01513. No gene is listed for this step.
2. 3-Phosphonooxypyruvate => O-Phospho-L-serine. O-Phospho-L-serine + 2-Oxoglutarate <=> 3-Phosphonooxypyruvate + L-Glutamate (R04173, EC 2.6.1.52). Catalysed by phosphoserine aminotransferase: serC (EXM22_04920).
3. O-Phospho-L-serine => L-Serine. O-Phospho-L-serine + H2O <=> L-Serine + Orthophosphate (R00582, EC 3.1.3.3). Catalysed by phosphoserine / homoserine phosphotransferase: thrH (EXM22_15460).

[Further reactions]
* Succinate <=> Succinyl-CoA. ATP + Succinate + CoA <=> ADP + Orthophosphate + Succinyl-CoA (R00405, EC 6.2.1.5). Catalysed by succinyl-CoA synthetase alpha subunit: sucD (EXM22_00280).
* D-Erythrose 4-phosphate + Glycerone phosphate => Sedoheptulose 1,7-bisphosphate. Sedoheptulose 1,7-bisphosphate <=> Glycerone phosphate + D-Erythrose 4-phosphate (R01829, EC 4.1.2.13). Catalysed by fructose-bisphosphate aldolase, class I: EXM22_09870.
* Pyruvate => Phosphoenolpyruvate. ATP + Pyruvate + Orthophosphate <=> AMP + Phosphoenolpyruvate + Diphosphate (R00206, EC 2.7.9.1). Catalysed by pyruvate, orthophosphate dikinase: EXM22_04540.
* Acetyl phosphate <=> Acetyl-CoA. Acetyl-CoA + Orthophosphate <=> CoA + Acetyl phosphate (R00230, EC 2.3.1.8). Catalysed by phosphate acetyltransferase: pta (EXM22_08055).
* 10-Formyltetrahydrofolate => 5,10-Methenyltetrahydrofolate. 5,10-Methenyltetrahydrofolate + H2O <=> 10-Formyltetrahydrofolate + H+ (R01655, EC 3.5.4.9). Catalysed by methylenetetrahydrofolate dehydrogenase (NADP+) / methenyltetrahydrofolate cyclohydrolase: folD (EXM22_06685).
* 5,10-Methenyltetrahydrofolate => 5,10-Methylenetetrahydrofolate. 5,10-Methylenetetrahydrofolate + NADP+ <=> 5,10-Methenyltetrahydrofolate + NADPH (R01220, EC 1.5.1.5). Catalysed by methylenetetrahydrofolate dehydrogenase (NADP+) / methenyltetrahydrofolate cyclohydrolase: folD.
* O-Acetyl-L-serine + Hydrogen sulfide => L-Cysteine. O-Acetyl-L-serine + Hydrogen sulfide <=> L-Cysteine + Acetate (R00897, EC 2.5.1.47). Catalysed by cysteine synthase: EXM22_08290.
* 2-Oxoglutarate <=> L-Glutamate. L-Glutamate + NADP+ + H2O <=> 2-Oxoglutarate + Ammonia + NADPH + H+ (R00248, EC 1.4.1.3). Catalysed by glutamate dehydrogenase (NAD(P)+): EXM22_16590.
* (Z)-But-2-ene-1,2,3-tricarboxylate <=> (2S,3R)-3-Hydroxybutane-1,2,3-tricarboxylate. (2S,3R)-3-Hydroxybutane-1,2,3-tricarboxylate <=> (Z)-But-2-ene-1,2,3-tricarboxylate + H2O (R04425, EC 4.2.1.99). Catalysed by aconitate hydratase A / 2-methylisocitrate dehydratase: acnA.
* 2-Oxoglutarate => Succinyl-CoA. 2-Oxoglutarate + CoA + NAD+ <=> Succinyl-CoA + CO2 + NADH + H+ (R08549, EC 1.2.1.105). Catalysed by dihydrolipoyl dehydrogenase: lpdA; 2-oxoglutarate dehydrogenase E2 component (dihydrolipoamide succinyltransferase): odhB (EXM22_00290).
* L-Serine => Ammonia + Pyruvate. L-Serine <=> Pyruvate + Ammonia (R00220, EC 4.3.1.19). Catalysed by threonine dehydratase: EXM22_07640.
* Ammonia => Carbamoyl phosphate. ATP + Ammonia + HCO3- <=> ADP + Carbamoyl phosphate + H2O (R00150, EC 2.7.2.2). Catalysed by carbamate kinase: arcC (EXM22_08315).

[Modules complete in this genome]
* Cysteine biosynthesis, serine => cysteine (M00021)
* Citrate cycle, first carbon oxidation, oxaloacetate => 2-oxoglutarate (M00010)
* Glycolysis, core module involving three-carbon compounds (M00002)
* Pentose phosphate pathway, oxidative phase, glucose-6P => ribulose-5P (M00006)
* Glycolysis (Embden-Meyerhof pathway), glucose => pyruvate (M00001)
* Pentose phosphate pathway, non-oxidative phase, fructose-6P => ribose-5P (M00007)
* Phosphate acetyltransferase-acetate kinase pathway, acetyl-CoA => acetate (M00579)
* Pyruvate oxidation, pyruvate => acetyl-CoA (M00307)
* CAM (Crassulacean acid metabolism), light (M00169)
